# One carbon pool by folate - Chlamydia trachomatis L2b/LST
KEGG pathway ctrl00670
Organism: Chlamydia trachomatis L2b/LST (Prokaryotes > Bacteria > Chlamydiota > Chlamydia)
The steps and any description are KEGG's general ones. This genome's genes are matched to them by orthology.
Class: Metabolism > Metabolism of cofactors and vitamins

C1-unit interconversion, prokaryotes (module M00140, partly present)
(1) Tetrahydrofolate <=> 5,10-Methylenetetrahydrofolate. 5,10-Methylenetetrahydrofolate + Glycine + H2O <=> Tetrahydrofolate + L-Serine (R00945, EC 2.1.2.1). Catalysed by glycine hydroxymethyltransferase: L2BLST_00450.
(2) 5,10-Methylenetetrahydrofolate <=> 5,10-Methenyltetrahydrofolate. 5,10-Methylenetetrahydrofolate + NADP+ <=> 5,10-Methenyltetrahydrofolate + NADPH (R01220, EC 1.5.1.5). Catalysed by methylenetetrahydrofolate dehydrogenase (NADP+) / methenyltetrahydrofolate cyclohydrolase: L2BLST_00081.
(3) 5,10-Methenyltetrahydrofolate <=> 10-Formyltetrahydrofolate. 5,10-Methenyltetrahydrofolate + H2O <=> 10-Formyltetrahydrofolate + H+ (R01655, EC 3.5.4.9). Catalysed by methylenetetrahydrofolate dehydrogenase (NADP+) / methenyltetrahydrofolate cyclohydrolase: L2BLST_00081.
(4) 10-Formyltetrahydrofolate <=> Tetrahydrofolate. Reaction R00943. No gene is listed for this step.

Further reactions
  Dihydrofolate <=> Tetrahydrofolate. Tetrahydrofolate + NAD+ <=> Dihydrofolate + NADH + H+ (R00936, EC 1.5.1.3). Catalysed by dihydrofolate reductase: L2BLST_00642.
  Dihydrofolate <=> Tetrahydrofolate. Tetrahydrofolate + NADP+ <=> Dihydrofolate + NADPH + H+ (R00939, EC 1.5.1.3). Catalysed by dihydrofolate reductase: L2BLST_00642.
  Folinic acid => 5,10-Methenyltetrahydrofolate. ATP + Folinic acid + H+ <=> ADP + Orthophosphate + 5,10-Methenyltetrahydrofolate (R02301, EC 6.3.3.2). Catalysed by 5-formyltetrahydrofolate cyclo-ligase: L2BLST_00681.
  Folate => Tetrahydrofolate. Tetrahydrofolate + 2 NAD+ <=> Folate + 2 NADH + 2 H+ (R00937, EC 1.5.1.3). Catalysed by dihydrofolate reductase: L2BLST_00642.
  Folate => Tetrahydrofolate. Tetrahydrofolate + 2 NADP+ <=> Folate + 2 NADPH + 2 H+ (R00940, EC 1.5.1.3). Catalysed by dihydrofolate reductase: L2BLST_00642.
  Folate <=> Dihydrofolate. Dihydrofolate + NAD+ <=> Folate + NADH + H+ (R02235, EC 1.5.1.3). Catalysed by dihydrofolate reductase: L2BLST_00642.
  Folate <=> Dihydrofolate. Dihydrofolate + NADP+ <=> Folate + NADPH + H+ (R02236, EC 1.5.1.3). Catalysed by dihydrofolate reductase: L2BLST_00642.

Other genes on the map
  L2BLST_00584: dihydrolipoamide dehydrogenase [K00382; EC 1.8.1.4]
  L2BLST_00287: glycine cleavage system protein H [K02437]
